Propanoate metabolism in Staphylococcus aureus M1064
Subsystem of AGORA2 Staphylococcus aureus M1064, a genome-scale metabolic model of Staphylococcus aureus M1064, version 2.01. It holds 5 reactions and 7 genes.

reaction | equation | compartment | EC | gene rule | PMID
AACOAT: Acetoacetyl Coenzyme A:Acetate Coa-Transferase | Acetoacetate + ATP + CoA → Acetoacetyl-CoA + AMP + Diphosphate | cytosol | 6.2.1.16 | unknown gene and (U5K_RS07390 or U5K_RS09375 or U5K_RS07135) | -
OBTFL: 2-Oxobutanoate formate lyase | 2-Oxobutanoate + CoA → Formate + Propanoyl-CoA | cytosol | 2.3.1.54 | U5K_RS07340 | -
PTA2: Phosphate acetyltransferase | phosphate + Propanoyl-CoA → CoA + Propanoyl phosphate | cytosol | 2.3.1.8 | U5K_RS09440 | -
PPAKr: Propionate kinase | ADP + Propanoyl phosphate ⇌ ATP + Propionate | cytosol | 2.7.2.1 | U5K_RS15815 | -
ACCOAL: Acetate Coenzyme A Ligase (ADP-Forming) | ATP + CoA + Propionate → ADP + phosphate + Propanoyl-CoA | cytosol | 6.2.1.13 | unknown gene and U5K_RS15945 | -